TCA cycle in an organism or community that the file does not name
Subsystem of B_dorei (behzadk/ParaGEM), a genome-scale metabolic model of an organism or community that the file does not name. It holds 4 reactions and 5 genes.
The model file names no subsystems; reactions are grouped by the subsystem or pathway that their identifiers have in BiGG, VMH, KEGG or MetaCyc, so a group may be only a fragment of its pathway.

reaction | equation | compartment | EC | gene rule | PMID
OOR3r: 2-oxoglutarate synthase (rev) | 2-Oxoglutarate + CoA + H+ + Oxidized ferredoxin -> CO2 + Succinyl-CoA + Reduced ferredoxin | cytosol | 1.2.7.3 | - | -
PC: Pyruvate carboxylase | ATP + Bicarbonate + Pyruvate -> ADP + H+ + Oxaloacetate + Phosphate | cytosol | 6.4.1.1 | EEB22559_1 or EEB22560_1 or EEB23488_1 or (EEB22560_1 and EEB24390_1) | -
PDHcr: Pyruvate dehydrogenase (dihydrolipoamide dehydrogenase) reversible | NAD+ + Dihydrolipoamide -> H+ + NADH + Lipoamide | cytosol | 1.8.1.4 | EEB25578_1 | -
AKGDa: Oxoglutarate dehydrogenase (lipoamide) | 2-Oxoglutarate + H+ + Lipoamide <-> CO2 + S Succinyldihydrolipoamide | cytosol | 1.2.4.2 | - | -